NAD salvage pathway II (PNC IV cycle) in Stanieria cyanosphaera
Subsystem of Stanieria-Cyanosphaera (paromita98/RECONSTRUCTION-OF-GENOME-SCALE-METABOLIC-MODEL), a genome-scale metabolic model of Stanieria cyanosphaera. It holds 7 reactions and 2 genes.

1. NAD+ phosphohydrolase (rxn00076_c0), EC 3.6.1.9, 3.6.1.19
   H2O + NAD → 2 H+ + AMP + Nicotinamide ribonucleotide  (cytosol)
   KEGG R00103; MetaNetX MNXR101861

2. ATP:nicotinamide-nucleotide adenylyltransferase (rxn00105_c0), EC 2.7.7.18
   ATP + Nicotinamide ribonucleotide ⇌ PPi + NAD  (cytosol)
   KEGG R00137; MetaNetX MNXR95841

3. Nicotinamide-D-ribonucleotide amidohydrolase (rxn01669_c0), EC 3.5.1.42
   H2O + Nicotinamide ribonucleotide → NH3 + Nicotinate ribonucleotide  (cytosol)
   Genes: NC_019748_1_4059609_4058350
   KEGG R02322; MetaNetX MNXR101969

4. ATP:nicotinamide-nucleotide adenylyltransferase (rxn02155_c0), EC 2.7.7.18
   ATP + Nicotinate ribonucleotide ⇌ PPi + Deamido-NAD  (cytosol)
   KEGG R03005; MetaNetX MNXR101978

5. deamido-NAD+:ammonia ligase (AMP-forming) (rxn00138_c0), EC 6.3.5.1
   NH3 + ATP + Deamido-NAD → PPi + 2 H+ + NAD + AMP  (cytosol)
   Genes: NC_019748_1_4542813_4541095
   KEGG R00189; MetaNetX MNXR101897

6. Deamido-NAD+:L-glutamine amido-ligase (AMP-forming) (rxn00190_c0), EC 6.3.5.1
   H2O + ATP + L-Glutamine + Deamido-NAD → PPi + 2 H+ + NAD + L-Glutamate + AMP  (cytosol)
   Genes: NC_019748_1_4542813_4541095
   KEGG R00257; MetaNetX MNXR97678

7. Deamino-NAD+ nucleotidohydrolase (rxn02154_c0), EC 3.6.1.9, 3.6.1.19
   H2O + Deamido-NAD → 2 H+ + AMP + Nicotinate ribonucleotide  (cytosol)
   KEGG R03004; MetaNetX MNXR97624

Genes: NC_019748_1_4542813_4541095, NC_019748_1_4059609_4058350